ecModel_batch (SysBioChalmers/EnzymeConstrained_humanModels): Pyruvate metabolism
Organism: Homo sapiens
92 reactions and 32 genes.

1. (arm)
   acetaldehyde + H2O + NAD+ -> pmet_HMR_1568  (cytosol)
   Genes: ALDH3B1 or ALDH1A3

2. (No1)
   6.132e-06 prot_P43353 [extracellular] + pmet_HMR_1568 [cytosol] -> acetate [cytosol] + 2 H+ [cytosol] + NADH [cytosol]
   Genes: ALDH3B1

3. (No2)
   6.132e-06 prot_P47895 [extracellular] + pmet_HMR_1568 [cytosol] -> acetate [cytosol] + 2 H+ [cytosol] + NADH [cytosol]
   Genes: ALDH1A3

4. (arm)
   malate + NAD+ -> pmet_HMR_4087  (mitochondria)
   Genes: ME2 or ME3

5. (No1)
   pmet_HMR_4087 [mitochondria] + 5.0505e-06 prot_P23368 [extracellular] -> CO2 [mitochondria] + NADH [mitochondria] + pyruvate [mitochondria]
   Genes: ME2

6. (No1)
   ATP [mitochondria] + HCO3- [mitochondria] + pyruvate [mitochondria] + 0.00099206 prot_P11498 [extracellular] -> ADP [mitochondria] + H+ [mitochondria] + OAA [mitochondria] + Pi [mitochondria]
   Genes: PC

7. (No1)
   GTP [mitochondria] + OAA [mitochondria] + 5.144e-06 prot_Q16822 [extracellular] -> CO2 [mitochondria] + GDP [mitochondria] + PEP [mitochondria]
   Genes: PCK2

8. (arm)
   H+ + NADH + pyruvate -> pmet_HMR_4280  (mitochondria)
   Genes: LDHB or LDHA or UEVLD

9. (No1)
   1.0046e-06 prot_P07195 [extracellular] + pmet_HMR_4280 [mitochondria] -> L-lactate [mitochondria] + NAD+ [mitochondria]
   Genes: LDHB

10. (reversible) (arm)
   L-lactate + NAD+ -> pmet_HMR_4280_REV  (mitochondria)
   Genes: LDHB or LDHA or UEVLD

11. (reversible) (No1)
   4.6296e-06 prot_P07195 [extracellular] + pmet_HMR_4280_REV [mitochondria] -> H+ [mitochondria] + NADH [mitochondria] + pyruvate [mitochondria]
   Genes: LDHB

12. (reversible) (No2)
   4.6296e-06 prot_P00338 [extracellular] + pmet_HMR_4280_REV [mitochondria] -> H+ [mitochondria] + NADH [mitochondria] + pyruvate [mitochondria]
   Genes: LDHA

13. (reversible) (No3)
   4.6296e-06 prot_Q8IX04 [extracellular] + pmet_HMR_4280_REV [mitochondria] -> H+ [mitochondria] + NADH [mitochondria] + pyruvate [mitochondria]
   Genes: UEVLD

14. (No2)
   1.0046e-06 prot_P00338 [extracellular] + pmet_HMR_4280 [mitochondria] -> L-lactate [mitochondria] + NAD+ [mitochondria]
   Genes: LDHA

15. (No3)
   1.0046e-06 prot_Q8IX04 [extracellular] + pmet_HMR_4280 [mitochondria] -> L-lactate [mitochondria] + NAD+ [mitochondria]
   Genes: UEVLD

16. (No2)
   pmet_HMR_4087 [mitochondria] + 5.4466e-06 prot_Q16798 [extracellular] -> CO2 [mitochondria] + NADH [mitochondria] + pyruvate [mitochondria]
   Genes: ME3

17. (arm)
   malate + NADP+ -> pmet_HMR_4089  (cytosol)
   Genes: RWDD2A or ME1

18. (No1)
   pmet_HMR_4089 [cytosol] + 2.0455e-06 prot_Q9UIY3 [extracellular] -> CO2 [cytosol] + NADPH [cytosol] + pyruvate [cytosol]
   Genes: RWDD2A

19. (reversible) (No1)
   H+ [cytosol] + NADH [cytosol] + pyruvate [cytosol] + 1.8519e-07 prot_Q86WU2 [extracellular] -> D-lactate [cytosol] + NAD+ [cytosol]
   Genes: LDHD

20. (arm)
   D-lactate [cytosol] + 2 ferricytochrome C [mitochondria] -> pmet_HMR_3859 [cytosol]
   Genes: LDHD or CYB5D1

21. (No1)
   pmet_HMR_3859 [cytosol] + 1.8519e-07 prot_Q86WU2 [extracellular] -> 2 ferrocytochrome C [mitochondria] + 2 H+ [cytosol] + pyruvate [cytosol]
   Genes: LDHD

22. (No2)
   pmet_HMR_3859 [cytosol] + 1.8519e-07 prot_Q6P9G0 [extracellular] -> 2 ferrocytochrome C [mitochondria] + 2 H+ [cytosol] + pyruvate [cytosol]
   Genes: CYB5D1

23. (No1)
   D-lactate [cytosol] + NAD+ [cytosol] + 1.8519e-07 prot_Q86WU2 [extracellular] -> H+ [cytosol] + NADH [cytosol] + pyruvate [cytosol]
   Genes: LDHD

24. (No2)
   pmet_HMR_4089 [cytosol] + 2.0455e-06 prot_P48163 [extracellular] -> CO2 [cytosol] + NADPH [cytosol] + pyruvate [cytosol]
   Genes: ME1

25. (arm)
   malate + NADP+ -> pmet_HMR_4091  (mitochondria)
   Genes: ME2 or ME3

26. (No1)
   5.0505e-06 prot_P23368 [extracellular] + pmet_HMR_4091 [mitochondria] -> CO2 [mitochondria] + NADPH [mitochondria] + pyruvate [mitochondria]
   Genes: ME2

27. (No2)
   2.0455e-06 prot_Q16798 [extracellular] + pmet_HMR_4091 [mitochondria] -> CO2 [mitochondria] + NADPH [mitochondria] + pyruvate [mitochondria]
   Genes: ME3

28. (No1)
   CDP [cytosol] + H+ [cytosol] + PEP [cytosol] + 2.3501e-07 prot_P14618 [extracellular] -> CTP [cytosol] + pyruvate [cytosol]
   Genes: PKM

29. (arm)
   H2O + lactaldehyde + NAD+ -> pmet_HMR_8506  (mitochondria)
   Genes: ALDH3A2 or ALDH2 or ALDH1B1 or ALDH9A1 or ALDH7A1

30. (No1)
   7.9365e-05 prot_P51648 [extracellular] + pmet_HMR_8506 [mitochondria] -> 2 H+ [mitochondria] + L-lactate [mitochondria] + NADH [mitochondria]
   Genes: ALDH3A2

31. (No2)
   7.9365e-05 prot_P05091 [extracellular] + pmet_HMR_8506 [mitochondria] -> 2 H+ [mitochondria] + L-lactate [mitochondria] + NADH [mitochondria]
   Genes: ALDH2

32. (No3)
   7.9365e-05 prot_P30837 [extracellular] + pmet_HMR_8506 [mitochondria] -> 2 H+ [mitochondria] + L-lactate [mitochondria] + NADH [mitochondria]
   Genes: ALDH1B1

33. (No4)
   7.9365e-05 prot_P49189 [extracellular] + pmet_HMR_8506 [mitochondria] -> 2 H+ [mitochondria] + L-lactate [mitochondria] + NADH [mitochondria]
   Genes: ALDH9A1

34. (No5)
   7.9365e-05 prot_P49419 [extracellular] + pmet_HMR_8506 [mitochondria] -> 2 H+ [mitochondria] + L-lactate [mitochondria] + NADH [mitochondria]
   Genes: ALDH7A1

35. (arm)
   (R)-S-lactoylglutathione + H2O -> pmet_HMR_8511  (mitochondria)
   Genes: HAGH or HAGHL

36. (No1)
   1.5964e-07 prot_Q16775 [extracellular] + pmet_HMR_8511 [mitochondria] -> D-lactate [mitochondria] + GSH [mitochondria] + H+ [mitochondria]
   Genes: HAGH

37. (No2)
   1.5964e-07 prot_Q6PII5 [extracellular] + pmet_HMR_8511 [mitochondria] -> D-lactate [mitochondria] + GSH [mitochondria] + H+ [mitochondria]
   Genes: HAGHL

38. (No1)
   DHAP [cytosol] + 4.085e-05 prot_Q13825 [extracellular] -> methylglyoxal [cytosol] + Pi [cytosol]
   Genes: AUH

39. (arm)
   GSH + methylglyoxal -> pmet_HMR_3853  (cytosol)
   Genes: GLO1 or GLOD4

40. (No1)
   pmet_HMR_3853 [cytosol] + 2.4582e-07 prot_Q04760 [extracellular] -> (R)-S-lactoylglutathione [cytosol]
   Genes: GLO1

41. (arm)
   (R)-S-lactoylglutathione + H2O -> pmet_HMR_3857  (cytosol)
   Genes: HAGH or HAGHL

42. (No1)
   pmet_HMR_3857 [cytosol] + 1.5964e-07 prot_Q16775 [extracellular] -> D-lactate [cytosol] + GSH [cytosol] + H+ [cytosol]
   Genes: HAGH

43. (reversible) (arm)
   D-lactaldehyde + GSH + NAD+ -> pmet_HMR_8502_REV  (cytosol)
   Genes: ADHFE1 or ADH5

44. (reversible) (No1)
   0.0064977 prot_Q8IWW8 [extracellular] + pmet_HMR_8502_REV [cytosol] -> (R)-S-lactoylglutathione [cytosol] + H+ [cytosol] + NADH [cytosol]
   Genes: ADHFE1

45. (arm)
   (R)-S-lactoylglutathione + H+ + NADH -> pmet_HMR_8502  (cytosol)
   Genes: ADHFE1 or ADH5

46. (No1)
   0.0064977 prot_Q8IWW8 [extracellular] + pmet_HMR_8502 [cytosol] -> D-lactaldehyde [cytosol] + GSH [cytosol] + NAD+ [cytosol]
   Genes: ADHFE1

47. (arm)
   D-lactaldehyde + H2O + NAD+ -> pmet_HMR_8504  (cytosol)
   Genes: ALDH3A2 or ALDH2 or ALDH1B1 or ALDH9A1 or ALDH7A1

48. (No1)
   7.9365e-05 prot_P51648 [extracellular] + pmet_HMR_8504 [cytosol] -> D-lactate [cytosol] + 2 H+ [cytosol] + NADH [cytosol]
   Genes: ALDH3A2

49. (No2)
   7.9365e-05 prot_P05091 [extracellular] + pmet_HMR_8504 [cytosol] -> D-lactate [cytosol] + 2 H+ [cytosol] + NADH [cytosol]
   Genes: ALDH2

50. (No3)
   7.9365e-05 prot_P30837 [extracellular] + pmet_HMR_8504 [cytosol] -> D-lactate [cytosol] + 2 H+ [cytosol] + NADH [cytosol]
   Genes: ALDH1B1

51. (No4)
   7.9365e-05 prot_P49189 [extracellular] + pmet_HMR_8504 [cytosol] -> D-lactate [cytosol] + 2 H+ [cytosol] + NADH [cytosol]
   Genes: ALDH9A1

52. (No5)
   7.9365e-05 prot_P49419 [extracellular] + pmet_HMR_8504 [cytosol] -> D-lactate [cytosol] + 2 H+ [cytosol] + NADH [cytosol]
   Genes: ALDH7A1

53. (arm)
   D-lactaldehyde + H+ + NADPH -> pmet_HMR_8509  (cytosol)
   Genes: AKR7A2 or AKR1B1 or AKR1A1

54. (No1)
   1.5518e-06 prot_O43488 [extracellular] + pmet_HMR_8509 [cytosol] -> NADP+ [cytosol] + propane-1,2-diol [cytosol]
   Genes: AKR7A2

55. (arm)
   NAD+ + propane-1,2-diol -> pmet_HMR_8507  (cytosol)
   Genes: ADHFE1 or PTGR3 or ADH5

56. (No1)
   0.0064977 prot_Q8IWW8 [extracellular] + pmet_HMR_8507 [cytosol] -> D-lactaldehyde [cytosol] + H+ [cytosol] + NADH [cytosol]
   Genes: ADHFE1

57. (No2)
   0.00057249 prot_Q8N4Q0 [extracellular] + pmet_HMR_8507 [cytosol] -> D-lactaldehyde [cytosol] + H+ [cytosol] + NADH [cytosol]
   Genes: PTGR3

58. (No3)
   1.5288e-07 prot_P11766 [extracellular] + pmet_HMR_8507 [cytosol] -> D-lactaldehyde [cytosol] + H+ [cytosol] + NADH [cytosol]
   Genes: ADH5

59. (arm)
   NAD+ + propane-1,2-diol -> pmet_HMR_8508  (cytosol)
   Genes: ADHFE1 or PTGR3 or ADH5

60. (No1)
   0.0064977 prot_Q8IWW8 [extracellular] + pmet_HMR_8508 [cytosol] -> H+ [cytosol] + lactaldehyde [cytosol] + NADH [cytosol]
   Genes: ADHFE1

61. (arm)
   H+ + lactaldehyde + NADPH -> pmet_HMR_3855  (cytosol)
   Genes: AKR1B1 or AKR1B10

62. (No1)
   1.9425e-06 prot_P15121 [extracellular] + pmet_HMR_3855 [cytosol] -> NADP+ [cytosol] + propane-1,2-diol [cytosol]
   Genes: AKR1B1

63. (No2)
   1.5518e-06 prot_O60218 [extracellular] + pmet_HMR_3855 [cytosol] -> NADP+ [cytosol] + propane-1,2-diol [cytosol]
   Genes: AKR1B10

64. (arm)
   H2O + lactaldehyde + NAD+ -> pmet_HMR_8503  (cytosol)
   Genes: ALDH3B1 or ALDH3A2 or ALDH9A1 or ALDH7A1 or ALDH1A3

65. (No1)
   6.132e-06 prot_P43353 [extracellular] + pmet_HMR_8503 [cytosol] -> 2 H+ [cytosol] + L-lactate [cytosol] + NADH [cytosol]
   Genes: ALDH3B1

66. (arm)
   2 ferricytochrome C [mitochondria] + L-lactate [cytosol] -> pmet_HMR_8514 [mitochondria]
   Genes: LDHD or CYB5D1

67. (No1)
   0.0023803 prot_Q86WU2 [extracellular] + pmet_HMR_8514 [mitochondria] -> 2 ferrocytochrome C [mitochondria] + 2 H+ [cytosol] + pyruvate [cytosol]
   Genes: LDHD

68. (No2)
   0.0023803 prot_Q6P9G0 [extracellular] + pmet_HMR_8514 [mitochondria] -> 2 ferrocytochrome C [mitochondria] + 2 H+ [cytosol] + pyruvate [cytosol]
   Genes: CYB5D1

69. (No2)
   7.9365e-05 prot_P51648 [extracellular] + pmet_HMR_8503 [cytosol] -> 2 H+ [cytosol] + L-lactate [cytosol] + NADH [cytosol]
   Genes: ALDH3A2

70. (No3)
   7.9365e-05 prot_P49189 [extracellular] + pmet_HMR_8503 [cytosol] -> 2 H+ [cytosol] + L-lactate [cytosol] + NADH [cytosol]
   Genes: ALDH9A1

71. (No4)
   7.9365e-05 prot_P49419 [extracellular] + pmet_HMR_8503 [cytosol] -> 2 H+ [cytosol] + L-lactate [cytosol] + NADH [cytosol]
   Genes: ALDH7A1

72. (No5)
   6.132e-06 prot_P47895 [extracellular] + pmet_HMR_8503 [cytosol] -> 2 H+ [cytosol] + L-lactate [cytosol] + NADH [cytosol]
   Genes: ALDH1A3

73. (No2)
   0.00057249 prot_Q8N4Q0 [extracellular] + pmet_HMR_8508 [cytosol] -> H+ [cytosol] + lactaldehyde [cytosol] + NADH [cytosol]
   Genes: PTGR3

74. (No3)
   1.5288e-07 prot_P11766 [extracellular] + pmet_HMR_8508 [cytosol] -> H+ [cytosol] + lactaldehyde [cytosol] + NADH [cytosol]
   Genes: ADH5

75. (No2)
   1.9425e-06 prot_P15121 [extracellular] + pmet_HMR_8509 [cytosol] -> NADP+ [cytosol] + propane-1,2-diol [cytosol]
   Genes: AKR1B1

76. (No3)
   2.0276e-05 prot_P14550 [extracellular] + pmet_HMR_8509 [cytosol] -> NADP+ [cytosol] + propane-1,2-diol [cytosol]
   Genes: AKR1A1

77. (No2)
   5.4466e-07 prot_P11766 [extracellular] + pmet_HMR_8502 [cytosol] -> D-lactaldehyde [cytosol] + GSH [cytosol] + NAD+ [cytosol]
   Genes: ADH5

78. (reversible) (No2)
   1.5288e-07 prot_P11766 [extracellular] + pmet_HMR_8502_REV [cytosol] -> (R)-S-lactoylglutathione [cytosol] + H+ [cytosol] + NADH [cytosol]
   Genes: ADH5

79. (No2)
   pmet_HMR_3857 [cytosol] + 1.5964e-07 prot_Q6PII5 [extracellular] -> D-lactate [cytosol] + GSH [cytosol] + H+ [cytosol]
   Genes: HAGHL

80. (No2)
   pmet_HMR_3853 [cytosol] + 2.4582e-07 prot_Q9HC38 [extracellular] -> (R)-S-lactoylglutathione [cytosol]
   Genes: GLOD4

81. (arm)
   H+ + methylglyoxal + NADH -> pmet_HMR_3854  (cytosol)
   Genes: AKR1B1 or AKR1B10

82. (No1)
   0.00064599 prot_P15121 [extracellular] + pmet_HMR_3854 [cytosol] -> lactaldehyde [cytosol] + NAD+ [cytosol]
   Genes: AKR1B1

83. (No2)
   5.4466e-07 prot_O60218 [extracellular] + pmet_HMR_3854 [cytosol] -> lactaldehyde [cytosol] + NAD+ [cytosol]
   Genes: AKR1B10

84. (arm)
   H+ + methylglyoxal + NADPH -> pmet_HMR_8497  (cytosol)
   Genes: AKR7A2 or AKR1B1 or AKR1A1

85. (No1)
   1.5518e-06 prot_O43488 [extracellular] + pmet_HMR_8497 [cytosol] -> hydroxyacetone [cytosol] + NADP+ [cytosol]
   Genes: AKR7A2

86. (arm)
   H+ + hydroxyacetone + NADPH -> pmet_HMR_8500  (cytosol)
   Genes: AKR7A2 or AKR1B1 or AKR1A1

87. (No1)
   1.5518e-06 prot_O43488 [extracellular] + pmet_HMR_8500 [cytosol] -> NADP+ [cytosol] + propane-1,2-diol [cytosol]
   Genes: AKR7A2

88. (No2)
   1.9425e-06 prot_P15121 [extracellular] + pmet_HMR_8500 [cytosol] -> NADP+ [cytosol] + propane-1,2-diol [cytosol]
   Genes: AKR1B1

89. (No3)
   4.2735e-05 prot_P14550 [extracellular] + pmet_HMR_8500 [cytosol] -> NADP+ [cytosol] + propane-1,2-diol [cytosol]
   Genes: AKR1A1

90. (No2)
   0.00064599 prot_P15121 [extracellular] + pmet_HMR_8497 [cytosol] -> hydroxyacetone [cytosol] + NADP+ [cytosol]
   Genes: AKR1B1

91. (No3)
   4.2735e-05 prot_P14550 [extracellular] + pmet_HMR_8497 [cytosol] -> hydroxyacetone [cytosol] + NADP+ [cytosol]
   Genes: AKR1A1

92. (No1)
   H+ [cytosol] + methylglyoxal [cytosol] + NADPH [cytosol] + 3.3029e-06 prot_Q9UBQ7 [extracellular] -> D-lactaldehyde [cytosol] + NADP+ [cytosol]
   Genes: GRHPR